Pathway: Polyketide sugar unit biosynthesis - Salmonella enterica subsp. enterica serovar Typhi Ty2
KEGG pathway stt00523
Organism: Salmonella enterica subsp. enterica serovar Typhi Ty2 (Prokaryotes > Bacteria > Enterobacteria > Salmonella)
Genes are placed on KEGG's reference pathway by orthology. The organism may not use every step.
Class: Metabolism > Metabolism of terpenoids and polyketides

## dTDP-L-Rha biosynthesis, Glc-1P => dTDP-L-Rha (module M00793, complete in this genome)
1. D-Glucose 1-phosphate => dTDP-glucose. dTTP + D-Glucose 1-phosphate <=> Diphosphate + dTDP-glucose (R02328, EC 2.7.7.24). Catalysed by glucose-1-phosphate thymidylyltransferase: rfbA (t0777), rffH (t3374).
2. dTDP-glucose => dTDP-4-oxo-6-deoxy-D-glucose. dTDP-glucose <=> dTDP-4-oxo-6-deoxy-D-glucose + H2O (R06513, EC 4.2.1.46). Catalysed by dTDP-glucose 4,6-dehydratase: rfbB (t0775), rffG (t3375).
3. dTDP-4-oxo-6-deoxy-D-glucose <=> dTDP-4-dehydro-beta-L-rhamnose (R06514, EC 5.1.3.13). Catalysed by dTDP-4-dehydrorhamnose 3,5-epimerase: rfbC (t0778).
4. dTDP-4-dehydro-beta-L-rhamnose => dTDP-L-rhamnose. dTDP-L-rhamnose + NADP+ <=> dTDP-4-dehydro-beta-L-rhamnose + NADPH + H+ (R02777, EC 1.1.1.133). Catalysed by dTDP-4-dehydrorhamnose reductase: rfbD (t0776).

## Compounds on the reference map, across all species
D-Glucose 1-phosphate; dTDP-4-dehydro-beta-L-rhamnose; dTDP-glucose; dTDP-6-deoxy-beta-L-talose; dTDP-L-rhamnose; dTDP-4-amino-4,6-dideoxy-D-glucose; dTDP-D-glucuronate; dTDP-3,4-dioxo-2,6-dideoxy-D-glucose; dTDP-D-fucose; dTDP-4-dimethylamino-4,6-dideoxy-5-C-methyl-D-allose; dTDP-4-oxo-5-C-methyl-L-rhamnose; dTDP-4-amino-4,6-dideoxy-5-C-methyl-D-allose; dTDP-4-oxo-6-deoxy-D-glucose; dTDP-3-oxo-6-deoxy-D-glucose; dTDP-3-oxo-4,6-dideoxy-D-glucose; dTDP-3-amino-3,4,6-trideoxy-D-glucose; dTDP-D-desosamine; dTDP-6-deoxy-D-allose; dTDP-3-methyl-4-oxo-2,6-dideoxy-L-allose; dTDP-L-mycarose; Maltol; dTDP-L-megosamine; dTDP-L-olivose; dTDP-L-oleandrose; dTDP-4-oxo-2,6-dideoxy-D-glucose; dTDP-3-amino-3,6-dideoxy-D-glucose; dTDP-4-oxo-6-deoxy-D-allose; dTDP-4-oxo-2,6-dideoxy-L-mannose; dTDP-4-oxo-2,6-dideoxy-D-allose; dTDP-D-mycaminose; dTDP-3-amino-2,3,6-trideoxy-4-keto-D-glucose; dTDP-5-dimethyl-L-lyxose; dTDP-3-oxo-2,6-dideoxy-D-glucose; dTDP-2,6-dideoxy-D-kanosamine; dTDP-D-angolosamine; dTDP-4-oxo-2,3,6-trideoxy-D-glucose; dTDP-4-amino-2,3,4,6-tetradeoxy-D-glucose; dTDP-D-forosamine; dTDP-3-methyl-4-oxo-2,6-dideoxy-D-glucose; dTDP-3-amino-3,6-dideoxy-alpha-D-galactopyranose; dTDP-3-dimethylamino-3,6-dideoxy-alpha-D-galactopyranose; dTDP-3-dehydro-6-deoxy-alpha-D-galactopyranose; dTDP-3-acetamido-3,6-dideoxy-alpha-D-galactopyranose; dTDP-alpha-D-fucofuranose; dTDP-3-O-methyl-4-oxo-2,6-dideoxy-L-mannose; dTDP-3-N,N-dimethylamino-2,3,6-trideoxy-4-keto-D-glucose; dTDP-3-N,N-dimethylamino-4-oxo-2,3,6-trideoxy-L-allose; dTDP-4-hydroxyamino-4,6-dideoxy-alpha-D-glucose; dTDP-4-deoxy-4-thio-alpha-D-digitoxose; dTDP-3-O-methyl-beta-L-rhamnose; dTDP-4-oxo-alpha-D-xylose; dTDP-4-oxo-2-deoxy-alpha-D-pentos-2-ene; dTDP-4-oxo-2-deoxy-beta-L-xylose; dTDP-4-amino-2,4-dideoxy-beta-L-xylose; dTDP-4-methylamino-2,4-dideoxy-beta-L-xylose; dTDP-4-ethylamino-3-O-methyl-2,4-dideoxy-L-threo-pentopyranose; dTDP-3-methyl-4-oxo-alpha-D-ribopyranose; dTDP-madurosamine

## Modules complete in this genome
* dTDP-L-Rha biosynthesis, Glc-1P => dTDP-L-Rha (M00793)

## Related pathways
* Novobiocin biosynthesis; Amino sugar and nucleotide sugar metabolism; Streptomycin biosynthesis
